ROS detoxification in Salmonella enterica subsp enterica serovar Enteritidis str 8b 1
Subsystem of AGORA2 Salmonella enterica subsp enterica serovar Enteritidis str 8b 1, a genome-scale metabolic model of Salmonella enterica subsp enterica serovar Enteritidis str 8b 1, version 2.01. It holds 3 reactions and 10 genes.

1. Superoxide Dismutase, EC 1.15.1.1
   2 proton + 2 superoxide -> Hydrogen peroxide + O2  (cytosol)
   Genes: SEEE8B1_RS40025 or (SEEE8B1_RS44190 or WP_000007299.1) or (SEEE8B1_RS40520 or SEEE8B1_RS44145)

2. hydrogen peroxide reductase (thioredoxin), EC 1.11.1.7
   Hydrogen peroxide + Reduced thioredoxin -> 2 Water + Oxidized thioredoxin  (cytosol)
   Genes: SEEE8B1_RS25275

3. Hydrogen-Peroxide:Hydrogen-Peroxide Oxidoreductase Ec:1.11.1.6
   2 Hydrogen peroxide -> 2 Water + O2  (cytosol)
   Genes: (WP_000019109.1 or SEEE8B1_RS39755 or WP_000488349.1 or SEEE8B1_RS44730) or (WP_000488349.1 or SEEE8B1_RS44730 or SEEE8B1_RS39755 or WP_000019109.1)

Genes: SEEE8B1_RS40025, SEEE8B1_RS44190, WP_000007299.1, SEEE8B1_RS40520, SEEE8B1_RS44145, SEEE8B1_RS25275, WP_000019109.1, SEEE8B1_RS39755, WP_000488349.1, SEEE8B1_RS44730